A KEGG organism pathway
Organism: Staphylococcus aureus subsp. aureus ST228/18412 (MRSA) (Prokaryotes > Bacteria > Bacilli > Staphylococcus)
Derived from the reference map by orthology, which does not show that the pathway is active here.

Reaction sequence 1 (genes listed for only part of it):
1. D-Galactose <=> alpha-D-Galactose (R10619, EC 5.1.3.3). Catalysed by aldose 1-epimerase: SAI7S6_1017310.
2. alpha-D-Galactose => alpha-D-Galactose 1-phosphate. Reaction R01092. No gene is listed for this step.
3. alpha-D-Galactose 1-phosphate + UDP-glucose <=> UDP-alpha-D-galactose + D-Glucose 1-phosphate. Reaction R00955. No gene is listed for this step.
4. UDP-alpha-D-galactose <=> UDP-glucose. UDP-glucose <=> UDP-alpha-D-galactose (R00291, EC 5.1.3.2). Catalysed by UDP-glucose 4-epimerase: SAI7S6_1000830.

Further reactions:
D-Tagatose 6-phosphate <=> D-Tagatose 1,6-bisphosphate. D-Tagatose 6-phosphate + ATP <=> D-Tagatose 1,6-bisphosphate + ADP (R03236, EC 2.7.1.11, 2.7.1.144). Catalysed by 6-phosphofructokinase 1: pfkA (SAI7S6_1012400); tagatose 6-phosphate kinase: lacC (SAI7S6_1016330).
D-Tagatose 1,6-bisphosphate <=> Glycerone phosphate + D-Glyceraldehyde 3-phosphate (R01069, EC 4.1.2.40). Catalysed by tagatose 1,6-diphosphate aldolase: lacD (SAI7S6_1016320).
D-Tagatose 6-phosphate <=> D-Tagatose 1,6-bisphosphate. CTP + D-Tagatose 6-phosphate <=> CDP + D-Tagatose 1,6-bisphosphate (R03237, EC 2.7.1.11). Catalysed by 6-phosphofructokinase 1: pfkA.
D-Tagatose 6-phosphate <=> D-Tagatose 1,6-bisphosphate. UTP + D-Tagatose 6-phosphate <=> UDP + D-Tagatose 1,6-bisphosphate (R03238, EC 2.7.1.11). Catalysed by 6-phosphofructokinase 1: pfkA.
D-Tagatose 6-phosphate <=> D-Tagatose 1,6-bisphosphate. ITP + D-Tagatose 6-phosphate <=> IDP + D-Tagatose 1,6-bisphosphate (R03239, EC 2.7.1.11). Catalysed by 6-phosphofructokinase 1: pfkA.
Galactitol => Galactitol 1-phosphate. Galactitol + Protein N(pi)-phospho-L-histidine <=> Galactitol 1-phosphate + Protein histidine (R05570, EC 2.7.1.200). Catalysed by galactitol PTS system EIIA component: SAI7S6_1001880; galactitol PTS system EIIC component: gatC (SAI7S6_1001890).
alpha-D-Glucose <=> alpha-D-Glucose 6-phosphate. ATP + alpha-D-Glucose <=> ADP + alpha-D-Glucose 6-phosphate (R01786, EC 2.7.1.2). Catalysed by glucokinase: glcK (SAI7S6_1011240).
Lactose => Lactose 6'-phosphate. Protein N(pi)-phospho-L-histidine + Lactose <=> Protein histidine + Lactose 6'-phosphate (R04393, EC 2.7.1.207). Catalysed by lactose PTS system EIICB component: lacE (SAI7S6_1016310).
Lactose 6'-phosphate => D-Galactose 6-phosphate. Lactose 6'-phosphate + H2O <=> beta-D-Glucose + D-Galactose 6-phosphate (R03256, EC 3.2.1.85). Catalysed by 6-phospho-beta-galactosidase: lacG (SAI7S6_1016300).
D-Galactose 6-phosphate <=> D-Tagatose 6-phosphate (R03240, EC 5.3.1.26). Catalysed by galactose-6-phosphate isomerase: lacB (SAI7S6_1016340).
Sucrose => D-Glucose + D-Fructose. Sucrose + H2O <=> D-Fructose + D-Glucose (R00801, EC 3.2.1.20, 3.2.1.26). Catalysed by alpha-glucosidase: SAI7S6_1010970; beta-fructofuranosidase: scrB (SAI7S6_1014990).
Raffinose => Melibiose. Raffinose + H2O <=> Melibiose + D-Fructose (R02410, EC 3.2.1.26). Catalysed by beta-fructofuranosidase: scrB.
Stachyose => D-Gal alpha 1->6D-Gal alpha 1->6D-Glucose. Stachyose + H2O <=> D-Gal alpha 1->6D-Gal alpha 1->6D-Glucose + D-Fructose (R03635, EC 3.2.1.26). Catalysed by beta-fructofuranosidase: scrB.
D-Glucose 1-phosphate <=> UDP-glucose. UTP + D-Glucose 1-phosphate <=> Diphosphate + UDP-glucose (R00289, EC 2.7.7.9). Catalysed by UTP--glucose-1-phosphate uridylyltransferase: gtaB (SAI7S6_1018600).
D-Glucose 1-phosphate <=> alpha-D-Glucose 6-phosphate (R00959, EC 5.4.2.2). Catalysed by phosphoglucomutase: SAI7S6_1018550.

Name of this pathway: Galactose metabolism - Staphylococcus aureus subsp. aureus ST228/18412 (MRSA)
KEGG pathway sauv00052
Class: Metabolism > Carbohydrate metabolism
